Path2Models BMID000000142650: Lysine degradation
Organism: Chlamydophila pneumoniae (strain LPCoLN)
2 reactions and 3 genes.
The model assigns no subsystems; reactions are grouped by the KEGG pathway of their KEGG reaction, so a group may be only a fragment of its pathway. Arrows are two-way because the pipeline did not curate directions.

reaction | equation | compartment | EC | gene rule | PMID
2-Oxoadipate:lipoamde 2-oxidoreductase(decarboxylating and acceptor-succinylating) | 2 H(+) + 2-oxoadipate(2-) + Enzyme N6-(lipoyl)lysine <-> CO(2) + [Dihydrolipoyllysine-residue succinyltransferase] S-glutaryldihydrolipoyllysine | intracellular | 1.2.4.2 | CPK_ORF00887 | -
Glutaryl-CoA:dihydrolipoamide S-succinyltransferase | dihydrolipoylprotein + glutaryl-CoA(5-) <-> CoA + [Dihydrolipoyllysine-residue succinyltransferase] S-glutaryldihydrolipoyllysine | intracellular | 2.3.1.61 | CPK_ORF00886 or CPK_ORF01042 | -

Genes: CPK_ORF00887, CPK_ORF00886, CPK_ORF01042